One subsystem of GCA_001314995.1 (dienerlab/2026_strain_course), a genome-scale metabolic model of an organism or community that the file does not name: 3 reactions and 1 gene.

- S-Adenosyl-L-methionine + Demethylphylloquinone -> H+ + S-Adenosyl-homocysteine + Vitamin K1 in the cytosol. rxn04674 (EC 2.1.1.163), encoded by CP012938_1_4426.
- S-Adenosyl-L-methionine + 2-Demethylmenaquinol 8 -> H+ + S-Adenosyl-homocysteine + Menaquinol 8 in the cytosol. S-adenosylmethione:2-demthylmenaquinole methyltransferase (menaquinone 8) (EC 2.1.1.163), encoded by CP012938_1_4426.
- S-Adenosyl-L-methionine + 2-[(2E,6E,10E,14E,18E)-3,7,11,15,19,23-hexamethyltetracosa-2,6,10,14,18,22-hexaen-1-yl]naphthalene-1,4-diol -> H+ + S-Adenosyl-homocysteine + Menaquinol6 in the cytosol. RXN-9220 (EC 2.1.1.163), encoded by CP012938_1_4426.

Subsystem: menaquinol-11 biosynthesis